Model Exported from COBRA Toolbox (hongzhonglu/yeast_GEM_multi_omics_analysis): Porphyrin and chlorophyll metabolism
Organism: Saccharomyces cerevisiae S288C
11 reactions and 14 genes.

1. 5-aminolevulinate synthase
   H+ + L-glycine + succinyl-CoA => 5-aminolevulinate + CO2 + CoA  (cytoplasm)
   Genes: HEM1

2. porphobilinogen synthase
   2 5-aminolevulinate => H+ + 2 H2O + porphobilinogen  (cytoplasm)
   Genes: HEM2

3. hydroxymethylbilane synthase
   H2O + 4 porphobilinogen => 4 ammonium + preuroporphyrinogen  (cytoplasm)
   Genes: HEM3

4. uroporphyrinogen-III synthase
   preuroporphyrinogen => H2O + uroporphyrinogen III  (cytoplasm)
   Genes: HEM4

5. uroporphyrinogen decarboxylase (uroporphyrinogen III)
   4 H+ + uroporphyrinogen III => 4 CO2 + coproporphyrinogen III  (cytoplasm)
   Genes: HEM12

6. coproporphyrinogen oxidase (O2 required)
   coproporphyrinogen III + 2 H+ + oxygen => 2 CO2 + 2 H2O + protoporphyrinogen  (cytoplasm)
   Genes: HEM13

7. protoporphyrinogen oxidase
   3 oxygen + 2 protoporphyrinogen => 6 H2O + 2 protoporphyrin  (cytoplasm)
   Genes: HEM14

8. ferrochelatase
   iron(2+) + protoporphyrin => ferroheme b + 2 H+  (cytoplasm)
   Genes: HEM15

9. Heme O synthase
   farnesyl diphosphate + ferroheme b + H2O => diphosphate + heme o  (cytoplasm)
   Genes: COX10

10. heme O monooxygenase
   heme o + NADH + oxygen => H2O + heme a + NAD  (cytoplasm)
   Genes: COX15 or (ARH1 and YAH1)

11. Cytochrome c apocytochrome-c-lyase
   Cytochrome c <=> ferroheme b + Apocytochrome c  (cytoplasm)
   Genes: CYC3 or CYT2
   Note: added after new annotation (PR #142) | MetaNetX ID curated (PR #220)

Genes: HEM1, HEM13, HEM15, COX15, ARH1, YAH1, COX10, HEM3, HEM2, HEM14, HEM12, HEM4, CYC3, CYT2